purine nucleobases degradation I (anaerobic) in an organism or community that the file does not name
Subsystem of ectocyc (bioasp/meneco), a genome-scale metabolic model of an organism or community that the file does not name. It holds 3 reactions.
The model file names no subsystems; reactions are grouped by the subsystem or pathway that their identifiers have in BiGG, VMH, KEGG or MetaCyc, so a group may be only a fragment of its pathway.

1. Xanthine:NAD+ oxidoreductase
   hypoxanthine: C5H4N4O + NAD+: C21H26N7O14P2 + H2O: H2O -> xanthine: C5H4N4O2 + NADH: C21H27N7O14P2 + H+: H  (CCO-CYTOSOL)

2. xanthine:NAD+ oxidoreductase
   xanthine: C5H4N4O2 + NAD+: C21H26N7O14P2 + H2O: H2O -> urate: C5H4N4O3 + NADH: C21H27N7O14P2 + H+: H  (CCO-CYTOSOL)

3. 10-Formyltetrahydrofolate amidohydrolase
   H2O: H2O + 10-formyl-tetrahydrofolate: C20H21N7O7 -> H+: H + tetrahydrofolate: C19H21N7O6 + formate: CHO2  (CCO-CYTOSOL)